892 (emmaatlls/git_repository_emma): Purine metabolism
Organism: an organism or community that the file does not name
6 reactions and 5 genes.
The model file names no subsystems; reactions are grouped by the subsystem or pathway that their identifiers have in BiGG, VMH, KEGG or MetaCyc, so a group may be only a fragment of its pathway.

- DGDP + H+ + Phosphoenolpyruvate => DGTP + Pyruvate in the cytosol. DGTP:pyruvate 2-O-phosphotransferase, cytosol (EC 2.7.1.40), encoded by OIDAAP_04438. Rhea 30791, 30792; KEGG R01858; MetaNetX MNXR95613.
- ATP + Deoxyguanosine => ADP + DGMP + H+ in the cytosol. Deoxyguanosine kinase (EC 2.7.1.113, 2.7.1.145, 2.7.1.74), encoded by OIDAAP_06391. Rhea 19201, 19202; KEGG R01967; MetaNetX MNXR97323.
- ATP + GTP + 6 H+ => AMP + PppGpp in the cytosol. GDPDPKE, encoded by OIDAAP_01344.
- H2O + PppGpp => GTP + 7 H+ + Diphosphate in the cytosol. PPGPPDPE, encoded by OIDAAP_01344.
- Guanosine + H2O => Guanine + D-Ribose in the cytosol. Ribosylpyrimidine nucleosidase (EC 3.2.2.1, 3.2.2.8), encoded by OIDAAP_00075. Rhea 30771, 30772; KEGG R01677; MetaNetX MNXR100392.
- ATP + IDP <=> ADP + ITP in the cytosol. Nucleoside diphosphate kinase  ATPIDP (EC 2.7.4.6), encoded by OIDAAP_06265. Rhea 30347, 30348; KEGG R00722; MetaNetX MNXR101941.

Genes: OIDAAP_04438, OIDAAP_06391, OIDAAP_01344, OIDAAP_00075, OIDAAP_06265